Fatty Acid Biosynthesis (SMP0432251)

Organism: Fusobacterium necrophorum D12
Category: Metabolite Pathway / Metabolic
Propagated by homology from SMP0000919

Description:
The fatty acid biosynthesis starts from acetyl-CoA reacting either with a holo-[acp] through a 3-oxoacyl-[acp] synthase 3 resulting in an acetyl-[acp] or react with hydrogen carbonate through an ATP driven acetyl-CoA carboxylase resulting in a malonyl-CoA. Malonyl-CoA reacts with a holo-acp] through a malonyl-CoA-ACP transacylase resulting in a malonyl-[acp]. This compound can react with a KASI protein resulting in an acetyl-[acp]. A malonyl-[acp] can also react with an acetyl-[acp] through KASI and KASII or with acetyl-CoA through a beta-ketoacyl-ACP synthase to produce an acetoacetyl-[acp]. An acetoacetyl-[acp] is also known as a 3-oxoacyl-[acp]. A 3-oxoacyl-[acp] is reduced through a NDPH mediated 3-oxoacyl-[acp] reductase resulting in a (3R)-3-hydroxyacyl-[acp] (R3 hydroxydecanoyl-[acp]) which can either join the fatty acid metabolism, be dehydrated by an 3R-hydroxymyristoyl-[acp] dehydratase to produce a trans-2-enoyl-[acp] or be dehydrated by a hydroxydecanoyl-[acp] to produce a trans-delta2 decenoyl-[acp]. Trans-2-enoyl-[acp] is reduced by a NADH driven enoyl-[acp] reductase resulting in a 2,3,4-saturated fatty acyl-[acp]. This product then reacts with malonyl-[acp] through KASI and KASII resulting in a holo-acyl carrier protein and a 3- oxoacyl-[acp]. Trans-delta2 decenoyl-[acp] reacts with a 3-hydroxydecanoyl-[acp] dehydrase producing a cis-delta 3-decenoyl-ACP. This product then reacts with KASI to produce a 3-oxo-cis-delta5-dodecenoyl-[acp], which in turn is reduced by a NADPH driven 3-oxoacyl-[acp] resulting in a 3R-hydroxy cis delta5-dodecenoyl-acp. This product is dehydrated by a (3R)-hydroxymyristoyl-[acp] dehydratase resulting in a trans-delta 3- cis-delta 5-dodecenoyl-[acp] which in turn is reduced by a NADH driven enoyl-[acp] reductase resulting in a cis-delta5-dodecenoyl-acp which becomes a metabolite of fatty acid metabolism